A KEGG organism pathway
Organism: Streptomyces yunnanensis (Prokaryotes > Bacteria > Actinomycetota > Streptomyces)
Genes are placed on KEGG's reference pathway by orthology. The organism may not use every step.

[Reaction sequence 1]
1. Pyruvate => (S)-2-Acetolactate. (S)-2-Acetolactate + CO2 <=> 2 Pyruvate (R00226, EC 2.2.1.6). Catalysed by acetolactate synthase I/II/III large subunit: MOV08_13905; acetolactate synthase I/III small subunit: ilvN (MOV08_13900).
2. (S)-2-Acetolactate <=> 3-Hydroxy-3-methyl-2-oxobutanoic acid (R05071, EC 1.1.1.86). Catalysed by ketol-acid reductoisomerase: ilvC (MOV08_13895).
3. 3-Hydroxy-3-methyl-2-oxobutanoic acid => (R)-2,3-Dihydroxy-3-methylbutanoate. (R)-2,3-Dihydroxy-3-methylbutanoate + NADP+ <=> 3-Hydroxy-3-methyl-2-oxobutanoic acid + NADPH + H+ (R04440, EC 1.1.1.86). Catalysed by ketol-acid reductoisomerase: ilvC.
  Alternative to steps 2-3: (S)-2-Acetolactate => (R)-2,3-Dihydroxy-3-methylbutanoate. (R)-2,3-Dihydroxy-3-methylbutanoate + NADP+ <=> (S)-2-Acetolactate + NADPH + H+ (R04439, EC 1.1.1.86). Catalysed by ketol-acid reductoisomerase: ilvC.
4. (R)-2,3-Dihydroxy-3-methylbutanoate => 3-Methyl-2-oxobutanoic acid. (R)-2,3-Dihydroxy-3-methylbutanoate <=> 3-Methyl-2-oxobutanoic acid + H2O (R04441, EC 4.2.1.9). Catalysed by dihydroxy-acid dehydratase: ilvD (MOV08_18805).
5. 3-Methyl-2-oxobutanoic acid <=> L-Valine. L-Valine + 2-Oxoglutarate <=> 3-Methyl-2-oxobutanoic acid + L-Glutamate (R01214, EC 2.6.1.42). Catalysed by branched-chain amino acid aminotransferase: MOV08_12430, MOV08_13845, MOV08_33085.
6. New starting compound: 2-Oxobutanoate => (S)-2-Aceto-2-hydroxybutanoate. Pyruvate + 2-Oxobutanoate <=> (S)-2-Aceto-2-hydroxybutanoate + CO2 (R08648, EC 2.2.1.6). Catalysed by acetolactate synthase I/II/III large subunit: MOV08_13905; acetolactate synthase I/III small subunit: ilvN.
7. (S)-2-Aceto-2-hydroxybutanoate <=> (R)-3-Hydroxy-3-methyl-2-oxopentanoate (R05069, EC 1.1.1.86). Catalysed by ketol-acid reductoisomerase: ilvC.
8. (R)-3-Hydroxy-3-methyl-2-oxopentanoate => (R)-2,3-Dihydroxy-3-methylpentanoate. (R)-2,3-Dihydroxy-3-methylpentanoate + NADP+ <=> (R)-3-Hydroxy-3-methyl-2-oxopentanoate + NADPH + H+ (R05068, EC 1.1.1.86). Catalysed by ketol-acid reductoisomerase: ilvC.
9. (R)-2,3-Dihydroxy-3-methylpentanoate => (S)-3-Methyl-2-oxopentanoic acid. (R)-2,3-Dihydroxy-3-methylpentanoate <=> (S)-3-Methyl-2-oxopentanoic acid + H2O (R05070, EC 4.2.1.9). Catalysed by dihydroxy-acid dehydratase: ilvD.
10. (S)-3-Methyl-2-oxopentanoic acid <=> L-Isoleucine. L-Isoleucine + 2-Oxoglutarate <=> (S)-3-Methyl-2-oxopentanoic acid + L-Glutamate (R02199, EC 2.6.1.42). Catalysed by branched-chain amino acid aminotransferase: MOV08_12430, MOV08_13845, MOV08_33085.

[Reaction sequence 2]
1. Oxaloacetate + Acetyl-CoA => Citrate. Citrate + CoA <=> Acetyl-CoA + H2O + Oxaloacetate (R00351, EC 2.3.3.1). Catalysed by citrate synthase: MOV08_17660, MOV08_26840.
2. Citrate => Isocitrate. Citrate <=> cis-Aconitate + H2O (R01325, EC 4.2.1.3). Catalysed by aconitate hydratase A / 2-methylisocitrate dehydratase: acnA (MOV08_11835). Then: Isocitrate <=> cis-Aconitate + H2O (R01900, EC 4.2.1.3). Catalysed by aconitate hydratase A / 2-methylisocitrate dehydratase: acnA. Alternatively: Citrate <=> Isocitrate (R01324, EC 4.2.1.3). Catalysed by aconitate hydratase A / 2-methylisocitrate dehydratase: acnA.
3. Isocitrate => 2-Oxoglutarate. Isocitrate + NADP+ <=> Oxalosuccinate + NADPH + H+ (R01899, EC 1.1.1.42). Catalysed by isocitrate dehydrogenase: MOV08_17205, MOV08_33470. Then: Oxalosuccinate <=> 2-Oxoglutarate + CO2 (R00268, EC 1.1.1.42). Catalysed by isocitrate dehydrogenase: MOV08_17205, MOV08_33470. Alternatively: Isocitrate + NADP+ <=> 2-Oxoglutarate + CO2 + NADPH + H+ (R00267, EC 1.1.1.42). Catalysed by isocitrate dehydrogenase: MOV08_17205, MOV08_33470.

[Reaction sequence 3]
1. L-Glutamate => N-Acetyl-L-glutamate. Acetyl-CoA + L-Glutamate <=> CoA + N-Acetyl-L-glutamate (R00259, EC 2.3.1.1). Catalysed by amino-acid N-acetyltransferase: MOV08_18935; glutamate N-acetyltransferase / amino-acid N-acetyltransferase: argJ (MOV08_09215), argJ (MOV08_32680); N-acetylglutamate synthase: MOV08_15640.
2. N-Acetyl-L-glutamate => N-Acetyl-L-glutamate 5-phosphate. ATP + N-Acetyl-L-glutamate <=> ADP + N-Acetyl-L-glutamate 5-phosphate (R02649, EC 2.7.2.8). Catalysed by acetylglutamate kinase: argB (MOV08_32685).
3. N-Acetyl-L-glutamate 5-phosphate => N-Acetyl-L-glutamate 5-semialdehyde. N-Acetyl-L-glutamate 5-semialdehyde + Orthophosphate + NADP+ <=> N-Acetyl-L-glutamate 5-phosphate + NADPH + H+ (R03443, EC 1.2.1.38). Catalysed by N-acetyl-gamma-glutamyl-phosphate reductase: argC (MOV08_32670).
4. N-Acetyl-L-glutamate 5-semialdehyde => N-Acetylornithine. N-Acetylornithine + 2-Oxoglutarate <=> N-Acetyl-L-glutamate 5-semialdehyde + L-Glutamate (R02283, EC 2.6.1.11). Catalysed by acetylornithine/N-succinyldiaminopimelate aminotransferase: MOV08_32690, MOV08_41930.
5. N-Acetylornithine => L-Ornithine. N-Acetylornithine + H2O <=> Acetate + L-Ornithine (R00669, EC 3.5.1.16). Catalysed by acetylornithine deacetylase: MOV08_38045. Alternatively: N-Acetylornithine + L-Glutamate <=> L-Ornithine + N-Acetyl-L-glutamate (R02282, EC 2.3.1.35). Catalysed by glutamate N-acetyltransferase / amino-acid N-acetyltransferase: argJ.

[Reaction sequence 4]
1. 3-Methyl-2-oxobutanoic acid + Acetyl-CoA => alpha-Isopropylmalate. alpha-Isopropylmalate + CoA <=> Acetyl-CoA + 3-Methyl-2-oxobutanoic acid + H2O (R01213, EC 2.3.3.13). Catalysed by 2-isopropylmalate synthase: leuA (MOV08_05520), MOV08_12400, cimA (MOV08_13810), leuA (MOV08_27710), MOV08_33745.
2. alpha-Isopropylmalate => (2R,3S)-3-Isopropylmalate. alpha-Isopropylmalate <=> 2-Isopropylmaleate + H2O (R03968, EC 4.2.1.33). Catalysed by 3-isopropylmalate/(R)-2-methylmalate dehydratase large subunit: leuC (MOV08_12355), leuC (MOV08_13685); 3-isopropylmalate/(R)-2-methylmalate dehydratase small subunit: leuD (MOV08_12350), leuD (MOV08_13680). Then: (2R,3S)-3-Isopropylmalate <=> 2-Isopropylmaleate + H2O (R04001, EC 4.2.1.33). Catalysed by 3-isopropylmalate/(R)-2-methylmalate dehydratase large subunit: leuC; 3-isopropylmalate/(R)-2-methylmalate dehydratase small subunit: leuD.
3. (2R,3S)-3-Isopropylmalate => 4-Methyl-2-oxopentanoate. (2R,3S)-3-Isopropylmalate + NAD+ <=> (2S)-2-Isopropyl-3-oxosuccinate + NADH + H+ (R04426, EC 1.1.1.85). Catalysed by 3-isopropylmalate dehydrogenase: MOV08_13850. Then: 4-Methyl-2-oxopentanoate + CO2 <=> (2S)-2-Isopropyl-3-oxosuccinate (R01652). Non-enzymatic.

[Reaction sequence 5]
1. L-Aspartate => 4-Phospho-L-aspartate. ATP + L-Aspartate <=> ADP + 4-Phospho-L-aspartate (R00480, EC 2.7.2.4). Catalysed by aspartate kinase: MOV08_00975, MOV08_19820.
2. 4-Phospho-L-aspartate => L-Aspartate 4-semialdehyde. L-Aspartate 4-semialdehyde + Orthophosphate + NADP+ <=> 4-Phospho-L-aspartate + NADPH + H+ (R02291, EC 1.2.1.11). Catalysed by aspartate-semialdehyde dehydrogenase: MOV08_00980, MOV08_19815, MOV08_27220.
3. L-Aspartate 4-semialdehyde => L-2,4-Diaminobutanoate. L-Glutamate + L-Aspartate 4-semialdehyde <=> 2-Oxoglutarate + L-2,4-Diaminobutanoate (R06977, EC 2.6.1.76). Catalysed by diaminobutyrate-2-oxoglutarate transaminase: MOV08_12605, ectB (MOV08_30915), MOV08_35450.
4. L-2,4-Diaminobutanoate => N(gamma)-Acetyldiaminobutyrate. L-2,4-Diaminobutanoate + Acetyl-CoA <=> N(gamma)-Acetyldiaminobutyrate + CoA (R06978, EC 2.3.1.178). Catalysed by L-2,4-diaminobutyric acid acetyltransferase: ectA (MOV08_30920).
5. N(gamma)-Acetyldiaminobutyrate => Ectoine. N(gamma)-Acetyldiaminobutyrate <=> H2O + Ectoine (R06979, EC 4.2.1.108). Catalysed by L-ectoine synthase: MOV08_30910.

[Reaction sequence 6 (genes listed for only part of it)]
1. Pyruvate => (R)-2-Methylmalate. Reaction R07399. No gene is listed for this step.
2. (R)-2-Methylmalate => 2-Methylmaleate. (R)-2-Methylmalate <=> 2-Methylmaleate + H2O (R03896, EC 4.2.1.35). Catalysed by 3-isopropylmalate/(R)-2-methylmalate dehydratase large subunit: leuC; 3-isopropylmalate/(R)-2-methylmalate dehydratase small subunit: leuD.
3. 2-Methylmaleate => D-erythro-3-Methylmalate. 2-Methylmaleate + H2O <=> D-erythro-3-Methylmalate (R03898, EC 4.2.1.35). Catalysed by 3-isopropylmalate/(R)-2-methylmalate dehydratase large subunit: leuC; 3-isopropylmalate/(R)-2-methylmalate dehydratase small subunit: leuD.
4. D-erythro-3-Methylmalate => 2-Oxobutanoate. 2-Oxobutanoate + CO2 + NADH + H+ <=> D-erythro-3-Methylmalate + NAD+ (R00994, EC 1.1.1.85). Catalysed by 3-isopropylmalate dehydrogenase: MOV08_13850.

[Further reactions]
  2-Oxoglutarate <=> L-Glutamate. L-Alanine + 2-Oxoglutarate <=> Pyruvate + L-Glutamate (R00258, EC 2.6.1.2). Catalysed by alanine-synthesizing transaminase: MOV08_08285, MOV08_16295.
  Links 2-Oxoglutarate + L-Phenylalanine and L-Glutamate + Phenylpyruvate. L-Phenylalanine + 2-Oxoglutarate <=> Phenylpyruvate + L-Glutamate (R00694, EC 2.6.1.1). Catalysed by aspartate aminotransferase: MOV08_23605.
  Links 2-Oxoglutarate + L-Tyrosine and L-Glutamate + 3-(4-Hydroxyphenyl)pyruvate. L-Tyrosine + 2-Oxoglutarate <=> 3-(4-Hydroxyphenyl)pyruvate + L-Glutamate (R00734, EC 2.6.1.1). Catalysed by aspartate aminotransferase: MOV08_23605.
  2-Oxoglutarate => Succinyl-CoA. 2 Reduced ferredoxin + Succinyl-CoA + CO2 + 2 H+ <=> 2 Oxidized ferredoxin + 2-Oxoglutarate + CoA (R01197, EC 1.2.7.11, 1.2.7.3). Catalysed by 2-oxoglutarate/2-oxoacid ferredoxin oxidoreductase subunit alpha: MOV08_23440; 2-oxoglutarate/2-oxoacid ferredoxin oxidoreductase subunit beta: MOV08_23435.
  2-Oxoglutarate => Succinyl-CoA. 2-Oxoglutarate + CoA + NAD+ <=> Succinyl-CoA + CO2 + NADH + H+ (R08549, EC 1.2.1.105). Catalysed by dihydrolipoyl dehydrogenase: lpdA (MOV08_11515), lpdA (MOV08_29510), lpdA (MOV08_38980); multifunctional 2-oxoglutarate metabolism enzyme: MOV08_14830.
  2-Oxoadipate => Glutaryl-CoA. 2-Oxoadipate + CoA + NAD+ <=> Glutaryl-CoA + CO2 + NADH + H+ (R01933, EC 1.2.1.-). Catalysed by dihydrolipoyl dehydrogenase: lpdA.
  2-Oxoadipate <=> L-2-Aminoadipate. L-2-Aminoadipate + 2-Oxoglutarate <=> 2-Oxoadipate + L-Glutamate (R01939, EC 2.6.1.39). Catalysed by 2-aminoadipate transaminase: MOV08_24275.
  Pyruvate => Acetyl-CoA. Pyruvate + CoA + NAD+ <=> Acetyl-CoA + CO2 + NADH + H+ (R00209, EC 1.2.1.104). Catalysed by pyruvate dehydrogenase E1 component: aceE (MOV08_28440), aceE (MOV08_29495); dihydrolipoyl dehydrogenase: lpdA; pyruvate dehydrogenase E2 component (dihydrolipoyllysine-residue acetyltransferase): sucB (MOV08_29505).
  Pyruvate => Acetyl-CoA. 2 Reduced ferredoxin + Acetyl-CoA + CO2 + 2 H+ <=> 2 Oxidized ferredoxin + Pyruvate + CoA (R01196, EC 1.2.7.11). Catalysed by 2-oxoglutarate/2-oxoacid ferredoxin oxidoreductase subunit alpha: MOV08_23440; 2-oxoglutarate/2-oxoacid ferredoxin oxidoreductase subunit beta: MOV08_23435.
  3-Methyl-2-oxobutanoic acid => 2-Methylpropanoyl-CoA. 3-Methyl-2-oxobutanoic acid + CoA + NAD+ <=> 2-Methylpropanoyl-CoA + CO2 + NADH + H+ (R01210, EC 1.2.1.25). Catalysed by 2-oxoisovalerate dehydrogenase E1 component subunit alpha: pdhA (MOV08_21725), pdhA (MOV08_21795); 2-oxoisovalerate dehydrogenase E1 component subunit beta: MOV08_21730, MOV08_21800; dihydrolipoyl dehydrogenase: lpdA; 2-oxoisovalerate dehydrogenase E2 component (dihydrolipoyl transacylase): MOV08_21735, MOV08_21805.
  2-Oxobutanoate <=> (S)-2-Aminobutanoate. (S)-2-Aminobutanoate + 2-Oxoglutarate <=> 2-Oxobutanoate + L-Glutamate (R10991, EC 2.6.1.42). Catalysed by branched-chain amino acid aminotransferase: MOV08_12430, MOV08_13845, MOV08_33085.
  (S)-3-Methyl-2-oxopentanoic acid => (S)-2-Methylbutanoyl-CoA. (S)-3-Methyl-2-oxopentanoic acid + CoA + NAD+ <=> (S)-2-Methylbutanoyl-CoA + CO2 + NADH + H+ (R03171, EC 1.2.1.25). Catalysed by 2-oxoisovalerate dehydrogenase E1 component subunit alpha: pdhA; 2-oxoisovalerate dehydrogenase E1 component subunit beta: MOV08_21730, MOV08_21800; dihydrolipoyl dehydrogenase: lpdA; 2-oxoisovalerate dehydrogenase E2 component (dihydrolipoyl transacylase): MOV08_21735, MOV08_21805.
  Oxaloacetate <=> L-Aspartate. L-Aspartate + 2-Oxoglutarate <=> Oxaloacetate + L-Glutamate (R00355, EC 2.6.1.1). Catalysed by aspartate aminotransferase: MOV08_23605.
  alpha-Isopropylmalate => (2R,3S)-3-Isopropylmalate. (2R,3S)-3-Isopropylmalate <=> alpha-Isopropylmalate (R10170, EC 4.2.1.33). Catalysed by 3-isopropylmalate/(R)-2-methylmalate dehydratase large subunit: leuC; 3-isopropylmalate/(R)-2-methylmalate dehydratase small subunit: leuD.
  (2R,3S)-3-Isopropylmalate => 4-Methyl-2-oxopentanoate. (2R,3S)-3-Isopropylmalate + NAD+ <=> 4-Methyl-2-oxopentanoate + CO2 + NADH + H+ (R10052, EC 1.1.1.85). Catalysed by 3-isopropylmalate dehydrogenase: MOV08_13850.
  4-Methyl-2-oxopentanoate <=> L-Leucine. L-Leucine + 2-Oxoglutarate <=> 4-Methyl-2-oxopentanoate + L-Glutamate (R01090, EC 2.6.1.42). Catalysed by branched-chain amino acid aminotransferase: MOV08_12430, MOV08_13845, MOV08_33085.
  4-Methyl-2-oxopentanoate => 3-Methylbutanoyl-CoA. 4-Methyl-2-oxopentanoate + CoA + NAD+ <=> 3-Methylbutanoyl-CoA + CO2 + NADH + H+ (R01651, EC 1.2.1.25). Catalysed by 2-oxoisovalerate dehydrogenase E1 component subunit alpha: pdhA; 2-oxoisovalerate dehydrogenase E1 component subunit beta: MOV08_21730, MOV08_21800; dihydrolipoyl dehydrogenase: lpdA; 2-oxoisovalerate dehydrogenase E2 component (dihydrolipoyl transacylase): MOV08_21735, MOV08_21805.
  L-Alanine <=> Pyruvate. L-Alanine + Glyoxylate <=> Pyruvate + Glycine (R00369, EC 2.6.1.-). Catalysed by 2-aminoadipate transaminase: MOV08_24275.
  2-(2'-Methylthio)ethylmalic acid <=> 3-(2'-Methylthio)ethylmalic acid (R08620, EC 4.2.1.170). Catalysed by 3-isopropylmalate/(R)-2-methylmalate dehydratase large subunit: leuC.
  Links 2-Oxo-5-methylthiopentanoic acid and Homomethionine. 2-Oxo-5-methylthiopentanoic acid + L-Amino acid <=> Homomethionine + 2-Oxo acid (R08622, EC 2.6.1.-). Catalysed by branched-chain amino acid aminotransferase: MOV08_12430, MOV08_13845, MOV08_33085.
  2-(3'-Methylthio)propylmalic acid <=> 3-(3'-Methylthio)propylmalic acid (R08624, EC 4.2.1.170). Catalysed by 3-isopropylmalate/(R)-2-methylmalate dehydratase large subunit: leuC.
  Links 2-Oxo-6-methylthiohexanoic acid and Dihomomethionine. 2-Oxo-6-methylthiohexanoic acid + L-Amino acid <=> Dihomomethionine + 2-Oxo acid (R08626, EC 2.6.1.-). Catalysed by branched-chain amino acid aminotransferase: MOV08_12430, MOV08_13845, MOV08_33085.
  2-(4'-Methylthio)butylmalic acid <=> 3-(4'-Methylthio)butylmalic acid (R08628, EC 4.2.1.170). Catalysed by 3-isopropylmalate/(R)-2-methylmalate dehydratase large subunit: leuC.
  2-(5'-Methylthio)pentylmalic acid <=> 3-(5'-Methylthio)pentylmalic acid (R08634, EC 4.2.1.170). Catalysed by 3-isopropylmalate/(R)-2-methylmalate dehydratase large subunit: leuC.
  2-(6'-Methylthio)hexylmalic acid <=> 3-(6'-Methylthio)hexylmalic acid (R08641, EC 4.2.1.170). Catalysed by 3-isopropylmalate/(R)-2-methylmalate dehydratase large subunit: leuC.
  2-(7'-Methylthio)heptylmalic acid <=> 3-(7'-Methylthio)heptylmalic acid (R08645, EC 4.2.1.170). Catalysed by 3-isopropylmalate/(R)-2-methylmalate dehydratase large subunit: leuC.

This pathway is 2-Oxocarboxylic acid metabolism - Streptomyces yunnanensis.
KEGG pathway syun01210
Class: Pathway map

[Modules complete in this genome]
  Valine/isoleucine biosynthesis, pyruvate => valine / 2-oxobutanoate => isoleucine (M00019)
  Ornithine biosynthesis, glutamate => ornithine (M00028)
  Ectoine biosynthesis, aspartate => ectoine (M00033)
  Citrate cycle, first carbon oxidation, oxaloacetate => 2-oxoglutarate (M00010)
  Citrate cycle, second carbon oxidation, 2-oxoglutarate => oxaloacetate (M00011)
  Leucine biosynthesis, 2-oxoisovalerate => 2-oxoisocaproate (M00432)
  Pyruvate oxidation, pyruvate => acetyl-CoA (M00307)
